One subsystem of AGORA2 Escherichia coli KTE1, a genome-scale metabolic model of Escherichia coli KTE1, version 2.01: 7 reactions and 6 genes.

1. carbamate hydro-lyase, EC 4.2.1.104
   Cyanate + H2O → Carbamate  (cytosol)
   Genes: WAS_RS05635 or WP_000616247.1

2. carbamate hydro-lyase, EC 4.2.1.104
   Carbamate + 2 H+ ⇌ CO2 + Ammonium  (cytosol)
   Genes: WAS_RS05635 or WP_000616247.1

3. Cyanate C-N-lyase
   Cyanate + H+ + Bicarbonate ⇌ Carbamate + CO2  (cytosol)
   Genes: WP_000616247.1 or WAS_RS05635

4. NADH:hydroxylamine oxidoreductase
   H2O + NAD+ + Ammonium ⇌ 2 H+ + Hydroxylamine + NADH  (cytosol)
   Genes: WP_000458817.1 or WAS_RS02475

5. nitric oxide dioxygenase, EC 1.14.12.17
   NADH + 2 Nitric oxide + 2 O2 → H+ + NAD+ + 2 Nitrate  (cytosol)
   Genes: 1169315.3.3567_88.peg

6. nitric oxide dioxygenase, EC 1.14.12.17
   NADPH + 2 Nitric oxide + 2 O2 → H+ + NADP+ + 2 Nitrate  (cytosol)
   Genes: 1169315.3.3567_88.peg

7. Ureidoglycolate hydrolase, EC 3.5.3.19
   H2O + 2 H+ + (-)-Ureidoglycolate → CO2 + glyoxylate + 2 Ammonium  (cytosol)
   Genes: WAS_RS04845

Subsystem: Nitrogen metabolism